A KEGG organism pathway
Organism: Anaplasma marginale St. Maries (Prokaryotes > Bacteria > Alphaproteobacteria > Anaplasma)
Genes are placed on KEGG's reference pathway by orthology. The organism may not use every step.

[Interactions and regulation (reference wiring, genes placed by orthology)]
* Key: -> activation, -| inhibition, => induced expression, =| repressed expression, --- binding, -+- dissociation, ..> indirect effect, -/- lost interaction, ... state change.
* beta-Lactam antibiotics -| pbpA1; pbpA2; tolC

[Genes]
* pbpA2 (AM418): cell division protein FtsI (penicillin-binding protein 3) [K03587; EC 3.4.16.4]
* pbpA1 (AM1196): penicillin-binding protein 2 [K05515; EC 3.4.16.4]
* tolC (AM1024): outer membrane protein [K12340]

This pathway is beta-Lactam resistance - Anaplasma marginale St. Maries.
KEGG pathway ama01501
Class: Human Diseases > Drug resistance: antimicrobial
